Ubiquinone and other terpenoid-quinone biosynthesis in Veillonella parvula HSIVP1
Subsystem of 1316254.3 (emmamglass/PATHGENN), a genome-scale metabolic model of Veillonella parvula HSIVP1. It holds 23 reactions and 20 genes.
The model file names no subsystems; reactions are grouped by the subsystem or pathway that their identifiers have in BiGG, VMH, KEGG or MetaCyc, so a group may be only a fragment of its pathway.
Gene identifiers with a prefix, such as vbs:EGM51_12705, appear to be sequence matches in KEGG and can belong to other species.

- 2-Octaprenyl-3-methyl-5-hydroxy-6-methoxy-1,4-benzoquinone + S-Adenosyl-L-methionine ⇌ Ubiquinone-8 + S-Adenosyl-homocysteine + 3 H+ in the cytosol. R05614 (EC 2.1.1.64), encoded by vbs:EGM51_12705.
- 2-Octaprenyl-6-hydroxyphenol + S-Adenosyl-L-methionine ⇌ 2-Octaprenyl-6-methoxyphenol + S-Adenosyl-homocysteine + H+ in the cytosol. S-Adenosyl-L-Methionine:3-(All-Trans-Octaprenyl)Benzene-1,2-Diol 2-O-Methyltransferase (EC 2.1.1.222), encoded by vbs:EGM51_12705.
- 3-Polyprenylcatechol + S-Adenosyl-L-methionine ⇌ 2-Polyprenyl-6-methoxyphenol + S-Adenosyl-homocysteine + H+ in the cytosol. S-Adenosyl-L-Methionine:3-Polyprenylcatechol 1-O-Methyltransferase; (EC 2.1.1.-, 2.1.1.222), encoded by vbs:EGM51_12705.
- 2-Polyprenyl-3-methyl-5-hydroxy-6-methoxy-1,4-benzoquinone + S-Adenosyl-L-methionine ⇌ Q + S-Adenosyl-homocysteine in the cytosol. R08781 (EC 2.1.1.114, 2.1.1.64), encoded by vbs:EGM51_12705.
- 2-Polyprenyl-6-methoxy-1,4-benzoquinone + S-Adenosyl-L-methionine ⇌ 2-Polyprenyl-3-methyl-6-methoxy-1,4-benzoquinone + S-Adenosyl-homocysteine + H+ in the cytosol. R08774 (EC 2.1.1.201), encoded by vdn:NCTC11831_00447.
- S-Adenosyl-L-methionine + 2dmmq7 ⇌ S-Adenosyl-homocysteine + H+ + mql7 in the cytosol. S-Adenosyl-L-Methione:Demethylmenaquinone Methyltransferase (EC 2.1.1.163), encoded by vdn:NCTC11831_00447.
- Demethylmenaquinol + S-Adenosyl-L-methionine ⇌ S-Adenosyl-homocysteine + H+ + Menaquinol in the cytosol. S-adenosyl-L-methione:demethylmenaquinol methyltransferase (EC 2.1.1.163), encoded by vdn:NCTC11831_00447.
- NADH + H+ + mql7 ⇌ NAD + Menaquinol in the cytosol. Nadh:Menaquinone Oxidoreductase (EC 1.6.5.2), encoded by nth:Nther_0880 or vpr:Vpar_1733.
- delta-Tocopherol + S-Adenosyl-L-methionine → beta-Tocopherol + S-Adenosyl-homocysteine + H+ in the cytosol. RXN-2562 (EC 2.1.1.95), encoded by enn:FRE64_10070.
- gamma-Tocopherol + S-Adenosyl-L-methionine → Vitamin E + S-Adenosyl-homocysteine + H+ in the cytosol. S-adenosyl-L-methionine:gamma-tocopherol 5-O-methyltransferase (EC 2.1.1.95), encoded by enn:FRE64_10070.
- 4-Hydroxybenzoyl-CoA + H2O → 4-Hydroxybenzoate + CoA + H+ in the cytosol. 4-Hydroxybenzoyl-CoA hydrolase (EC 3.1.2.23), encoded by pbm:CL52_13830.
- 2-Methyl-6-phytylquinol + S-Adenosyl-L-methionine → 2,3-Dimethyl-5-phytylquinol + S-Adenosyl-homocysteine + H+ in the cytosol. R07501 (EC 2.1.1.-, 2.1.1.295), encoded by scar:DWB96_02690.
- L-Tyrosine + 2-Oxoglutarate ⇌ L-Glutamate + p-hydroxyphenylpyruvate in the cytosol. Tyrosine Transaminase (EC 2.6.1.1, 2.6.1.5, 2.6.1.57), encoded by vpr:Vpar_1105 or mdv:C5Q96_00430 or vpr:Vpar_0132 or vpr:Vpar_0075.
- 2-Octaprenyl-6-methoxy-1,4-benzoquinone + S-Adenosyl-L-methionine → 2-Octaprenyl-3-methyl-6-methoxy-1,4-benzoquinone + S-Adenosyl-homocysteine + H+ in the cytosol. rxn03397_c (EC 2.1.1.201), encoded by vdn:NCTC11831_00447.
- Chorismate ⇌ Isochorismate in the cytosol. Menf (EC 5.4.4.2, 5.4.99.6), encoded by vpr:Vpar_0373.
- Isochorismate + 2-Oxoglutarate + H+ → CO2 + 2-Succinyl-5-enolpyruvyl-6-hydroxy-3-cyclohexene-1-carboxylate in the cytosol. Sephchc Synthase (EC 2.2.1.9), encoded by vpr:Vpar_0374.
- 2-Succinyl-5-enolpyruvyl-6-hydroxy-3-cyclohexene-1-carboxylate → SHCHC + Pyruvate in the cytosol. 5-Enolpyruvoyl-6-Hydroxy-2-Succinylcyclohex-3-Ene-1-Carboxylate Pyruvate-Lyase [(1R,6R)-6-Hydroxy-2-Succinylcyclohexa-2,4-Diene-1-Carboxylate-Forming] (EC 4.2.99.20), encoded by vpr:Vpar_0375.
- SHCHC → H2O + Succinylbenzoate in the cytosol. (1R,6R)-6-hydroxy-2-succinylcyclohexa-2,4-diene-1-carboxylate hydrolyase (2-succinylbenzoate-forming) (EC 4.2.1.113), encoded by vpr:Vpar_0378.
- Succinylbenzoate + ATP + CoA → Succinylbenzoyl-CoA + PPi + AMP + H+ in the cytosol. O-Succinylbenzoate:CoA ligase (AMP-forming) (EC 6.2.1.26), encoded by vpr:Vpar_0377.
- Succinylbenzoyl-CoA + H+ ⇌ H2O + 1,4-Dihydroxy-2-naphthoyl-CoA in the cytosol. Naphthoate Synthase (EC 4.1.3.36), encoded by vpr:Vpar_0376.
- 1,4-Dihydroxy-2-naphthoyl-CoA + H2O → CoA + H+ + 1-4-Dihydroxy-2-naphthoate in the cytosol. 1,4-dihydroxy-2-naphthoyl-CoA hydrolase (EC 3.1.2.28), encoded by vpr:Vpar_0379 or bif:N288_20800.
- 1-4-Dihydroxy-2-naphthoate + Phytyl diphosphate → Demethylphylloquinone + CO2 + PPi + 2 H+ in the cytosol. rxn04673 (EC 2.5.1.-), encoded by vpr:Vpar_0411.
- S-Adenosyl-L-methionine + Demethylphylloquinone → Vitamin K1 + S-Adenosyl-homocysteine + H+ in the cytosol. rxn04674 (EC 2.1.1.163), encoded by vdn:NCTC11831_00447.

Genes: vbs:EGM51_12705, vpr:Vpar_0375, enn:FRE64_10070, nth:Nther_0880, vpr:Vpar_1733, vpr:Vpar_0374, vpr:Vpar_0411, pbm:CL52_13830, scar:DWB96_02690, vpr:Vpar_1105, mdv:C5Q96_00430, vpr:Vpar_0132, vpr:Vpar_0075, vpr:Vpar_0379, bif:N288_20800, vpr:Vpar_0376, vdn:NCTC11831_00447, vpr:Vpar_0373, vpr:Vpar_0377, vpr:Vpar_0378